A KEGG organism pathway
Organism: Allochromatium vinosum (Prokaryotes > Bacteria > other Gammaproteobacteria > Allochromatium)
Projected from a reference pathway through KEGG orthologs, so not all of it need apply to this organism.

Reaction sequence 1:
1. Sulfate => Adenylyl sulfate. ATP + Sulfate <=> Diphosphate + Adenylyl sulfate (R00529, EC 2.7.7.4). Catalysed by sulfate adenylyltransferase subunit 1: Alvin_2449; sulfate adenylyltransferase subunit 2: Alvin_2448; sulfate adenylyltransferase: Alvin_1118.
2. Adenylyl sulfate => Sulfite. AMP + Sulfite + FAD <=> Adenylyl sulfate + FADH2 (R08553, EC 1.8.99.2). Catalysed by adenylylsulfate reductase, subunit A: Alvin_1121; adenylylsulfate reductase, subunit B: Alvin_1120.
3. Sulfite => Protein-trisulfide. Protein-trisulfide + NAD+ + 3 H2O <=> Protein dithiol + Sulfite + NADH + H+ (R00861, EC 1.8.1.22). Catalysed by dissimilatory sulfite reductase alpha subunit: dsrA (Alvin_1251); dissimilatory sulfite reductase beta subunit: dsrB (Alvin_1252); dissimilatory sulfite reductase flavoprotein subunit: dsrL (Alvin_1259).
4. Protein-trisulfide => Hydrogen sulfide. Hydrogen sulfide + Protein dithiol + 2 p-Benzoquinone <=> Protein-trisulfide + 2 Hydroquinone (R13227, EC 1.8.5.10). Catalysed by [DsrC]-trisulfide reductase subunit M: dsrM (Alvin_1257); [DsrC]-trisulfide reductase subunit K: dsrK (Alvin_1258); [DsrC]-trisulfide reductase subunit J: dsrJ (Alvin_1260); [DsrC]-trisulfide reductase subunit O: dsrO (Alvin_1261); [DsrC]-trisulfide reductase subunit P: dsrP (Alvin_1262).

Reaction sequence 2:
1. Sulfate => Adenylyl sulfate. Reaction R00529 (Alvin_2449, Alvin_2448, Alvin_1118), as in step 1 of reaction sequence 1.
2. Adenylyl sulfate => 3'-Phosphoadenylyl sulfate. ATP + Adenylyl sulfate <=> ADP + 3'-Phosphoadenylyl sulfate (R00509, EC 2.7.1.25). Catalysed by adenylylsulfate kinase: Alvin_1127.
3. 3'-Phosphoadenylyl sulfate => Sulfite. Thioredoxin + 3'-Phosphoadenylyl sulfate <=> Thioredoxin disulfide + Sulfite + Adenosine 3',5'-bisphosphate (R02021, EC 1.8.4.8). Catalysed by phosphoadenosine phosphosulfate reductase: Alvin_2447.
4. Sulfite => Hydrogen sulfide. Hydrogen sulfide + 3 NADP+ + 3 H2O <=> Sulfite + 3 NADPH + 3 H+ (R00858, EC 1.8.1.2). Catalysed by sulfite reductase (NADPH) hemoprotein beta-component: Alvin_2446.

Further reactions:
  Thiosulfate => Tetrathionate. 2 Thiosulfate + 2 Ferricytochrome c <=> Tetrathionate + 2 Ferrocytochrome c (R00029, EC 1.8.2.2). Catalysed by thiosulfate dehydrogenase: Alvin_0091.
  Thiosulfate => Sulfate. Thiosulfate + 5 H2O + 8 Ferricytochrome c <=> 2 Sulfate + 8 Ferrocytochrome c + 10 H+ (R10151). Catalysed by L-cysteine S-thiosulfotransferase: soxA (Alvin_2169); L-cysteine S-thiosulfotransferase: soxX (Alvin_2168); S-sulfosulfanyl-L-cysteine sulfohydrolase: soxB (Alvin_2167); sulfur-oxidizing protein SoxY: soxY (Alvin_2111); sulfur-oxidizing protein SoxZ: soxZ (Alvin_2112).
  Hydrogen sulfide => Sulfur. Hydrogen sulfide + 2 Ferricytochrome c <=> Sulfur + 2 Ferrocytochrome c + 2 H+ (R09499, EC 1.8.2.3). Catalysed by sulfide dehydrogenase [flavocytochrome c] flavoprotein chain: Alvin_1092; cytochrome subunit of sulfide dehydrogenase: Alvin_1093.

Name of this pathway: Sulfur cycle - Allochromatium vinosum
KEGG pathway alv01320
Class: Pathway map

Sulfur is one of the six most common chemical elements CHNOPS that constitute living organisms. This map shows a biogeochemical cycle of sulfur compounds and how different microorganisms are responsible for chemical transformations under different environments including atmospheric, hydrospheric and lithospheric environments. Details of chemical reactions and responsible enzymes are shown in map00920 for Sulfur metabolism. Here chemical transformations are represented by KEGG modules, including sulfur reduction from elemental sulfur to hydrogen sulfide by sulfur-reducing bacteria and archaea, sulfide oxidation from hydrogen sulfide to elemental sulfur by sulfur-oxidizing phototrophs, sulfur oxidataion from thiosulfate to sulfate by sulfur-oxidizing chemotrophs, dissimilatory sulfate reduction by sulfate-reducing bacteria and archaea, and assimilatory sulfate reduction by both prokaryotes and eukaryotes excluding animals.

Modules complete in this genome:
  Sulfur oxidation, SOX system, thiosulfate => sulfate (M00595)
  Dissimilatory sulfate reduction, sulfate => H2S (M00596)
  Sulfide oxidation, sulfide => sulfur (M00985)
